Cholesterol metabolism in Bacillus cereus B5 2
Subsystem of AGORA2 Bacillus cereus B5 2, a genome-scale metabolic model of Bacillus cereus B5 2, version 2.01. It holds 5 reactions and 7 genes.

reaction | equation | compartment | EC | gene rule | PMID
Dimethylallyltranstransferase | Dimethylallyl diphosphate + Isopentenyl diphosphate -> Geranyl diphosphate + Diphosphate | cytosol | 2.5.1.1 | unknown genes and KQ3_RS19755 | -
Geranyltranstransferase | Geranyl diphosphate + Isopentenyl diphosphate -> Farnesyl diphosphate + Diphosphate | cytosol | 2.5.1.10 | unknown genes and KQ3_RS19755) or KQ3_RS19755 | -
Farnesyltranstransferase | Farnesyl diphosphate + Isopentenyl diphosphate -> 2-trans,6-trans,10-trans-geranylgeranyl diphosphate(3-) + Diphosphate | cytosol | 2.5.1.29 | (KQ3_RS06355 or WP_016088641.1) or (WP_016088643.1 or KQ3_RS06345) | -
Farnesyltranstransferase (Trans, Trans, Cis-Geranylgeranyl Diphosphate-Generating) | Farnesyl diphosphate + Isopentenyl diphosphate -> Diphosphate + trans,trans,cis-Geranylgeranyl diphosphate | cytosol | 2.5.1.- | KQ3_RS17905 | -
Squalene epoxidase (nad[c]) | H+ + NADH + O2 + squalene -> (S)-2,3-epoxysqualene + H2O + NAD+ | cytosol | - | WP_016088673.1 | -

Genes: KQ3_RS19755, KQ3_RS06355, WP_016088641.1, WP_016088643.1, KQ3_RS06345, KQ3_RS17905, WP_016088673.1